Fatty Acid Metabolism in Saccharomyces cerevisiae S288C
Subsystem of Results_151015_negative_control_0.25_iMM904_NADcorrected_1127_FTHFLm (tlawrence3/Tasmanian-Devil), a genome-scale metabolic model of Saccharomyces cerevisiae S288C. It holds 8 reactions and 5 genes.
The model file names no subsystems; reactions are grouped by the subsystem or pathway that their identifiers have in BiGG, VMH, KEGG or MetaCyc, so a group may be only a fragment of its pathway.

- H + Nicotinamide adenine dinucleotide phosphate reduced + O2 + Palmitoyl CoA n C160CoA => 2 H2O + Hexadecenoyl CoA n C161CoA + NADP+ in the cytosol. Palmitoyl CoA desaturase  n C160CoA   n C161CoA (EC 1.14.19.1), encoded by OLE1.
- H + Nicotinamide adenine dinucleotide phosphate reduced + O2 + Stearoyl CoA n C180CoA => 2 H2O + NADP+ + Octadecenoyl CoA n C181CoA in the cytosol. Stearoyl CoA desaturase  n C180CoA   n C181CoA (EC 1.14.19.1), encoded by OLE1.
- Acetyl_CoA + 8 H + 3 Malonyl_CoA + 6 Nicotinamide adenine dinucleotide phosphate reduced => 3 CO2 + 4 Coenzyme_A + 2 H2O + 6 NADP+ + octanoate n C80 in the cytosol. Fatty acid synthase  n C80   lumped reaction (EC 2.3.1.85), encoded by ACB1 and ACC1 and (FAS1 and FAS2).
- 3 H + Malonyl_CoA + 2 Nicotinamide adenine dinucleotide phosphate reduced + octanoate n C80 => CO2 + Coenzyme_A + Decanoate n C100 + H2O + 2 NADP+ in the cytosol. Fatty acid synthase  n C100 (EC 2.3.1.85), encoded by ACB1 and ACC1 and (FAS1 and FAS2).
- Decanoate n C100 + 3 H + Malonyl_CoA + 2 Nicotinamide adenine dinucleotide phosphate reduced => CO2 + Coenzyme_A + Dodecanoate n C120 + H2O + 2 NADP+ in the cytosol. Fatty acid synthase  n C120 (EC 2.3.1.85), encoded by ACB1 and ACC1 and (FAS1 and FAS2).
- Dodecanoate n C120 + 3 H + Malonyl_CoA + 2 Nicotinamide adenine dinucleotide phosphate reduced => CO2 + Coenzyme_A + H2O + 2 NADP+ + tetradecanoate n C140 in the cytosol. Fatty acid synthase  n C140 (EC 2.3.1.85), encoded by ACB1 and ACC1 and (FAS1 and FAS2).
- 3 H + Malonyl_CoA + 2 Nicotinamide adenine dinucleotide phosphate reduced + tetradecanoate n C140 => CO2 + Coenzyme_A + H2O + Hexadecanoate n C160 + 2 NADP+ in the cytosol. Fatty acid synthase  n C160 (EC 2.3.1.85), encoded by ACB1 and ACC1 and (FAS1 and FAS2).
- 3 H + Hexadecanoate n C160 + Malonyl_CoA + 2 Nicotinamide adenine dinucleotide phosphate reduced => CO2 + Coenzyme_A + H2O + 2 NADP+ + octadecanoate n C180 in the cytosol. Fatty acid synthase  n C180 (EC 2.3.1.85), encoded by ACB1 and ACC1 and (FAS1 and FAS2).